Chlorocyclohexane and chlorobenzene degradation in [Eubacterium] cylindroides T2-87
Subsystem of Path2Models BMID000000142305, a genome-scale metabolic model of [Eubacterium] cylindroides T2-87. It holds 1 reaction and 2 genes.
The model assigns no subsystems; reactions are grouped by the KEGG pathway of their KEGG reaction, so a group may be only a fragment of its pathway. Arrows are two-way because the pipeline did not curate directions.

1. Chloroacetic acid halidohydrolase (MNXR9912_i), EC 3.8.1.10, 3.8.1.2, 3.8.1.3, 3.8.1.9
   H(+) + glycolate + Cl(-) <=> chloroacetate + H2O  (intracellular)
   Genes: EC1_02920 or EC1_08590
   KEGG R05287